Model Exported from COBRA Toolbox (hongzhonglu/yeast_GEM_multi_omics_analysis): Thiamine metabolism
Organism: Saccharomyces cerevisiae S288C
11 reactions and 7 genes.

1. thiamin diphosphatase
   2 H2O + TDP -> H+ + 2 phosphate + thiamine  (cytoplasm)
   Genes: PHO3
   Note: MetaNetX ID curated (PR #220)

2. thiamin phosphatase
   H2O + TMP -> phosphate + thiamine  (cytoplasm)
   Genes: PHO3

3. 4-amino-5-hydroxymethyl-2-methylpyrimidine synthetase
   5'-phosphoribosyl-5-aminoimidazole -> 4-amino-5-hydroxymethyl-2-methylpyrimidine + glycolaldehyde + H+ + phosphate  (cytoplasm)
   Genes: THI5
   Note: model.S(601,2491) curated (PR #222)

4. hydroxymethylpyrimidine kinase (ATP)
   4-amino-5-hydroxymethyl-2-methylpyrimidine + ATP -> 4-amino-2-methyl-5-phosphomethylpyrimidine + ADP + H+  (cytoplasm)
   Genes: THI20 or THI21 or THI22

5. phosphomethylpyrimidine kinase
   4-amino-2-methyl-5-phosphomethylpyrimidine + ATP -> 4-amino-2-methyl-5-diphosphomethylpyrimidine + ADP  (cytoplasm)
   Genes: THI20 or THI21 or THI22

6. thiamine-phosphate diphosphorylase
   4-amino-2-methyl-5-diphosphomethylpyrimidine + 4-methyl-5-(2-phosphonooxyethyl)thiazole + H+ -> diphosphate + TMP  (cytoplasm)
   Genes: THI6

7. thiamine-phosphate kinase
   ATP + TMP -> ADP + TDP  (cytoplasm)

8. thiaminase
   H2O + thiamine -> 4-amino-5-hydroxymethyl-2-methylpyrimidine + 5-(2-hydroxyethyl)-4-methylthiazole + H+  (cytoplasm)

9. thiazole phosphate synthesis (ribose 5-phosphate)
   H+ + L-cysteine + L-glycine + O-acetyl-L-homoserine + ribose-5-phosphate -> 4-methyl-5-(2-phosphonooxyethyl)thiazole + acetate + ammonium + CO2 + gamma-aminobutyrate + 3 H2O + pyruvate  (cytoplasm)

10. thiazole phosphate synthesis (xylulose 5-phosphate)
   D-xylulose 5-phosphate + H+ + L-cysteine + L-glycine + O-acetyl-L-homoserine -> 4-methyl-5-(2-phosphonooxyethyl)thiazole + acetate + ammonium + CO2 + gamma-aminobutyrate + 3 H2O + pyruvate  (cytoplasm)

11. L-cysteine:sulfur-acceptor sulfurtransferase
   (sulfur carrier)-H + L-cysteine <-> L-alanine + (sulfur carrier)-SH  (cytoplasm)
   Genes: NFS1
   Note: added after new annotation (PR #142)

Genes: THI20, THI21, THI22, PHO3, THI6, THI5, NFS1